A KEGG organism pathway
Organism: Chryseobacterium sp. 3008163 (Prokaryotes > Bacteria > Bacteroidota > Chryseobacterium)
Projected from a reference pathway through KEGG orthologs, so not all of it need apply to this organism.
Only part of this genome's gene assignments is listed here.

## Genes
ribA (EAG08_03740): GTP cyclohydrolase II [K01497; EC 3.5.4.25]
ribA (EAG08_08425): GTP cyclohydrolase II [K01497; EC 3.5.4.25]
EAG08_02955: anthranilate synthase component I family protein [K01657; EC 4.1.3.27]
EAG08_02960: aminodeoxychorismate/anthranilate synthase component II [K01658; EC 4.1.3.27]
EAG08_03440: long-chain fatty acid--CoA ligase [K01897; EC 6.2.1.3]
EAG08_16475: long-chain fatty acid--CoA ligase [K01897; EC 6.2.1.3]
secA (EAG08_11865): preprotein translocase subunit SecA [K03070; EC 7.4.2.8]
secE (EAG08_14155): preprotein translocase subunit SecE [K03073]
secG (EAG08_15870): preprotein translocase subunit SecG [K03075]
secY (EAG08_08840): preprotein translocase subunit SecY [K03076]
EAG08_19605: signal recognition particle protein [K03106; EC 3.6.5.4]
yajC (EAG08_13795): preprotein translocase subunit YajC [K03210]
yidC (EAG08_07900): YidC/Oxa1 family membrane protein insertase [K03217]
ribD (EAG08_07055): bifunctional diaminohydroxyphosphoribosylaminopyrimidine deaminase/5-amino-6-(5-phosphoribosylamino)uracil reductase RibD [K11752; EC 3.5.4.26, 1.1.1.193]
EAG08_11960: lantibiotic dehydratase [K20483; EC 3.13.2.4]
EAG08_19630: hypothetical protein [K20484; EC 3.13.2.4]

The pathway described above: Quorum sensing - Chryseobacterium sp. 3008163
KEGG pathway chrs02024
Class: Cellular Processes > Cellular community - prokaryotes
